Alanine and aspartate metabolism in an organism or community that the file does not name
Subsystem of Leaf41 (apachecolab/GEM-Generation-Pipeline), a genome-scale metabolic model of an organism or community that the file does not name. It holds 11 reactions and 15 genes.

- D-Alanyl-D-alanine + H_2O -> 2 D-Alanine in the cytosol. D-alanine-D-alanine dipeptidase (EC 3.4.13.22), encoded by WP_056849285.1 or WP_056850651.1. Rhea 20661, 20662; KEGG R07651; MetaNetX MNXR190640.
- L-Alanine <-> D-Alanine in the cytosol. Alanine racemase (EC 5.1.1.1), encoded by WP_056849831.1 or WP_056849989.1. Rhea 20249, 20250; KEGG R00401; MetaNetX MNXR95693.
- L-Alanine + H_2O + Nicotinamide adenine dinucleotide -> H+ + Nicotinamide adenine dinucleotide - reduced + Ammonium + Pyruvate in the cytosol. L-alanine dehydrogenase (EC 1.4.1.1), encoded by WP_056850650.1. Rhea 18405, 18406; KEGG R00396; MetaNetX MNXR154530.
- L-Asparagine + H_2O -> L-Aspartate + Ammonium in the periplasm. L-asparaginase (EC 3.5.1.1, 3.5.1.38, 3.5.5.4), encoded by WP_056848501.1. Rhea 21016, 21017; KEGG R00485; MetaNetX MNXR192440.
- N(omega)-(L-Arginino)succinate <-> L-Arginine + Fumarate in the cytosol. Argininosuccinate lyase (EC 4.3.2.1), encoded by WP_056851074.1. Rhea 24020, 24021; KEGG R01086; MetaNetX MNXR138059.
- L-Aspartate + ATP + L-Citrulline -> AMP + N(omega)-(L-Arginino)succinate + H+ + Diphosphate in the cytosol. Argininosuccinate synthase (EC 6.3.4.5), encoded by WP_056851074.1 or WP_056851081.1. Rhea 10932, 10933; KEGG R01954; MetaNetX MNXR138060.
- L-Aspartate + ATP + L-Citrulline -> AMP + N(omega)-(L-Arginino)succinate + H+ + Diphosphate in the cytosol. Argininosuccinate synthase, reversible, encoded by WP_056851081.1. KEGG R01954; MetaNetX MNXR138060.
- L-Asparagine + H_2O -> L-Aspartate + Ammonium in the cytosol. L-asparaginase (EC 3.5.1.1, 3.5.1.38, 3.5.5.4), encoded by WP_056848501.1 or WP_082454896.1. Rhea 21016, 21017; KEGG R00485; MetaNetX MNXR192440.
- L-Aspartate + ATP + L-Glutamine + H_2O -> AMP + L-Asparagine + L-Glutamate + H+ + Diphosphate in the cytosol. Asparagine synthase (glutamine-hydrolysing) (EC 6.3.5.4), encoded by WP_056851876.1. Rhea 12228, 12229; KEGG R00578; MetaNetX MNXR153021.
- L-Asparagine + H_2O -> L-Aspartate + H+ + Ammonia in the cytosol. L-asparaginase, encoded by WP_056848239.1. KEGG R00485; MetaNetX MNXR192440.
- 2-Oxoglutarate + L-Aspartate <-> L-Glutamate + Oxaloacetate in the cytosol. Aspartate transaminase (EC 2.6.1.1), encoded by WP_056848890.1 or WP_056850382.1 or WP_056851071.1 or WP_200926327.1. Rhea 21824, 21825; KEGG R00355; MetaNetX MNXR192556.

Genes: WP_056849285.1, WP_056850651.1, WP_056850650.1, WP_056849831.1, WP_056849989.1, WP_056851074.1, WP_056851081.1, WP_056848501.1, WP_082454896.1, WP_056848239.1, WP_056851876.1, WP_056848890.1, WP_056850382.1, WP_056851071.1, WP_200926327.1